A KEGG organism pathway
Organism: Chlamydia trachomatis A/5291 (Prokaryotes > Bacteria > Chlamydiota > Chlamydia)
The steps and any description are KEGG's general ones. This genome's genes are matched to them by orthology.

Genes:
- A5291_00331: DNA-directed RNA polymerase subunit beta [K03043; EC 2.7.7.6]
- A5291_00330: DNA-directed RNA polymerase subunit beta' [K03046; EC 2.7.7.6]
- A5291_00547: DNA-directed RNA polymerase subunit alpha [K03040; EC 2.7.7.6]

This pathway is RNA polymerase - Chlamydia trachomatis A/5291.
KEGG pathway ctrx03020
Class: Genetic Information Processing > Transcription
